iFF708 (Sophlechim/Modelagem-in-silico-de-plataformas-microbianas-em-escala-gen-mica): Glutathione metabolism
Organism: Saccharomyces cerevisiae S288C
7 reactions and 7 genes.

1. Glutamate--cysteine ligase, EC 6.3.2.2
   L-glutamate_C5H9NO4 + ATP_C10H16N5O13P3 + L-cysteine_C3H7NO2S => gamma-L-glutamyl-L-cysteine_C8H14N2O5S + phosphate_H3O4P + ADP_C10H15N5O10P2  (cytosol)
   Genes: GSH1

2. Glutathione synthetase, EC 6.3.2.3
   gamma-L-glutamyl-L-cysteine_C8H14N2O5S + ATP_C10H16N5O13P3 + glycine_C2H5NO2 => phosphate_H3O4P + glutathione_C10H17N3O6S + ADP_C10H15N5O10P2  (cytosol)
   Genes: GSH2

3. Glutathione peroxidase 1, EC 1.11.1.9
   hydrogen peroxide_H2O2 + 2 glutathione_C10H17N3O6S <=> oxidized glutathione_C20H32N6O12S2  (cytosol)
   Genes: GPX1

4. Glutathione peroxidase 2, EC 1.11.1.9
   hydrogen peroxide_H2O2 + 2 glutathione_C10H17N3O6S <=> oxidized glutathione_C20H32N6O12S2  (cytosol)
   Genes: GPX2

5. Glutathione reductase, EC 1.8.1.7
   NADPH_C21H30N7O17P3 + oxidized glutathione_C20H32N6O12S2 => NADP(+)_C21H28N7O17P3 + glutathione_C10H17N3O6S  (cytosol)
   Genes: GLR1

6. Gamma-glutamyltransferase, EC 2.3.2.2
   L-alanine_C3H7NO2 + glutathione_C10H17N3O6S => L-cysteinylglycine_C5H10N2O3S + R-S-alanylglycine_C5H9N2O3SR  (cytosol)
   Genes: ECM38

7. Peroxiredoxin HYR1, EC 1.11.1.15
   hydrogen peroxide_H2O2 + 2 glutathione_C10H17N3O6S <=> oxidized glutathione_C20H32N6O12S2  (cytosol)
   Genes: HYR1

Genes: GPX1, GPX2, ECM38, GLR1, GSH2, GSH1, HYR1